A KEGG organism pathway
Organism: Bartonella henselae BM1374165 (Prokaryotes > Bacteria > Alphaproteobacteria > Bartonella)
The steps and any description are KEGG's general ones. This genome's genes are matched to them by orthology.

[Reactions]
L-Leucine <=> 4-Methyl-2-oxopentanoate. L-Leucine + 2-Oxoglutarate <=> 4-Methyl-2-oxopentanoate + L-Glutamate (R01090, EC 2.6.1.42). Catalysed by branched-chain amino acid aminotransferase: ilvE (BM1374165_01047).
Enzyme N6-(dihydrolipoyl)lysine => Enzyme N6-(lipoyl)lysine. Enzyme N6-(dihydrolipoyl)lysine + NAD+ <=> Enzyme N6-(lipoyl)lysine + NADH + H+ (R07618, EC 1.8.1.4). Catalysed by dihydrolipoyl dehydrogenase: pdhD1 (BM1374165_00564), pdhD2 (BM1374165_01707).
(S)-Methylmalonate semialdehyde => Methylmalonate. (S)-Methylmalonate semialdehyde + NAD+ + H2O <=> Methylmalonate + NADH + H+ (R03869, EC 1.2.1.3). Catalysed by aldehyde dehydrogenase (NAD+): aldA (BM1374165_00361).
L-Valine <=> 3-Methyl-2-oxobutanoic acid. L-Valine + 2-Oxoglutarate <=> 3-Methyl-2-oxobutanoic acid + L-Glutamate (R01214, EC 2.6.1.42). Catalysed by branched-chain amino acid aminotransferase: ilvE.
L-Isoleucine <=> (S)-3-Methyl-2-oxopentanoic acid. L-Isoleucine + 2-Oxoglutarate <=> (S)-3-Methyl-2-oxopentanoic acid + L-Glutamate (R02199, EC 2.6.1.42). Catalysed by branched-chain amino acid aminotransferase: ilvE.

Name of this pathway: Valine, leucine and isoleucine degradation - Bartonella henselae BM1374165
KEGG pathway bhs00280
Class: Metabolism > Amino acid metabolism
